One subsystem of iGC535 (cristalzucsd/Nitrosomonaseuropaea), a genome-scale metabolic model of an organism or community that the file does not name: 14 reactions and 15 genes.
The model file names no subsystems; reactions are grouped by the subsystem or pathway that their identifiers have in BiGG, VMH, KEGG or MetaCyc, so a group may be only a fragment of its pathway.

1. Aspartate kinase, EC 2.7.2.4
   L-Aspartate + ATP <-> 4-Phospho-L-aspartate + ADP  (cytosol)
   Genes: ALW85_RS11130

2. Aspartate-semialdehyde dehydrogenase, EC 1.2.1.11
   L-Aspartate 4-semialdehyde + NADP+ + Phosphate <-> 4-Phospho-L-aspartate + H+ + NADPH  (cytosol)
   Genes: ALW85_RS03600

3. Homoserine dehydrogenase (NADPH), EC 1.1.1.3
   L-Homoserine + NADP+ <-> L-Aspartate 4-semialdehyde + H+ + NADPH  (cytosol)
   Genes: ALW85_RS12350

4. Dihydrodipicolinate synthase
   L-Aspartate 4-semialdehyde + Pyruvate -> 2,3-Dihydrodipicolinate + 2 H2O + H+  (cytosol)
   Genes: ALW85_RS12520

5. Dihydrodipicolinate reductase (NADPH), EC 1.3.1.26
   2,3-Dihydrodipicolinate + H+ + NADPH -> NADP+ + 2,3,4,5-Tetrahydrodipicolinate  (cytosol)
   Genes: ALW85_RS03225

6. Tetrahydrodipicolinate succinylase, EC 2.3.1.117
   H2O + Succinyl-CoA + 2,3,4,5-Tetrahydrodipicolinate -> CoA + N-Succinyl-2-L-amino-6-oxoheptanedioate  (cytosol)
   Genes: ALW85_RS12845

7. Succinyldiaminopimelate transaminase, EC 2.6.1.17
   2-Oxoglutarate + N-Succinyl-LL-2,6-diaminoheptanedioate <-> L-Glutamate + N-Succinyl-2-L-amino-6-oxoheptanedioate  (cytosol)
   Genes: ALW85_RS12850

8. Homoserine kinase, EC 2.7.1.39
   ATP + L-Homoserine -> ADP + H+ + O-Phospho-L-homoserine  (cytosol)
   Genes: ALW85_RS07695

9. Threonine synthase, EC 4.2.3.1
   H2O + O-Phospho-L-homoserine -> Phosphate + L-Threonine  (cytosol)
   Genes: ALW85_RS12355

10. Threonine aldolase, EC 4.1.2.48, 4.1.2.5
   L-Threonine <-> Acetaldehyde + Glycine  (cytosol)
   Genes: ALW85_RS12300 or ALW85_RS12335

11. Succinyl-diaminopimelate desuccinylase, EC 3.5.1.18
   H2O + N-Succinyl-LL-2,6-diaminoheptanedioate -> LL-2,6-Diaminoheptanedioate + Succinate  (cytosol)
   Genes: ALW85_RS00590

12. Diaminopimelate epimerase, EC 5.1.1.7
   LL-2,6-Diaminoheptanedioate <-> Meso-2,6-Diaminoheptanedioate  (cytosol)
   Genes: ALW85_RS08415

13. Diaminopimelate decarboxylase, EC 4.1.1.20
   Meso-2,6-Diaminoheptanedioate + H+ -> CO2 + L-Lysine  (cytosol)
   Genes: ALW85_RS10180

14. L-allo-Threonine Aldolase
   L-Allo-threonine -> Acetaldehyde + Glycine  (cytosol)
   Genes: ALW85_RS07500

Subsystem: Threonine and Lysine Metabolism